One subsystem of AGORA 1.03 Tropheryma whipplei str. Twist, a genome-scale metabolic model of Tropheryma whipplei str. Twist: 10 reactions and 9 genes.

1. 3-deoxy-D-arabino-heptulosonate 7-phosphate synthetase, EC 2.5.1.54
   D-Erythrose 4-phosphate + H2O + Phosphoenolpyruvate → 2-Dehydro-3-deoxy-D-arabino-heptonate 7-phosphate + phosphate  (cytosol)
   Genes: unknown genes and g.338.peg.855

2. 3-dehydroquinate synthase, EC 4.2.3.4
   2-Dehydro-3-deoxy-D-arabino-heptonate 7-phosphate → 3-Dehydroquinate + phosphate  (cytosol)
   Genes: g.338.peg.51

3. 3-dehydroquinate dehydratase, irreversible, EC 4.2.1.10
   3-Dehydroquinate → 3-Dehydroshikimate + H2O  (cytosol)
   Genes: g.338.peg.451

4. shikimate dehydrogenase, EC 1.1.1.25, 1.1.1.282
   3-Dehydroshikimate + H+ + NADPH ⇌ NADP+ + Shikimate  (cytosol)
   Genes: g.338.peg.870

5. shikimate kinase, EC 2.7.1.71
   ATP + Shikimate → ADP + H+ + Shikimate 5-phosphate  (cytosol)
   Genes: 203267.1.peg.371

6. 3-phosphoshikimate 1-carboxyvinyltransferase, EC 2.5.1.19
   Phosphoenolpyruvate + Shikimate 5-phosphate ⇌ 5-O-(1-Carboxyvinyl)-3-phosphoshikimate + phosphate  (cytosol)
   Genes: 203267.1.peg.567

7. chorismate synthase, EC 4.2.3.5
   5-O-(1-Carboxyvinyl)-3-phosphoshikimate → chorismate + phosphate  (cytosol)
   Genes: 203267.1.peg.372

8. chorismate mutase, EC 5.4.99.5
   chorismate → Prephenate  (cytosol)
   Genes: 203267.1.peg.793

9. L-arogenate:2-oxoglutarate aminotransferase
   L-Arogenate + Oxaloacetate ⇌ L-aspartate(1-) + Prephenate  (cytosol)
   Genes: 203267.1.peg.717

10. prephenate dehydratase, EC 4.2.1.51, 4.2.1.91
   H+ + Prephenate → CO2 + H2O + keto-phenylpyruvate  (cytosol)

Genes: 203267.1.peg.793, 203267.1.peg.372, g.338.peg.855, g.338.peg.51, g.338.peg.451, 203267.1.peg.717, 203267.1.peg.567, g.338.peg.870, 203267.1.peg.371

Subsystem: Phenylalanine metabolism